Arginine and Proline Metabolism in Achromobacter
Subsystem of FigS1_workspace (cristalzucsd/Achromobacter_xylosoxidans), a genome-scale metabolic model of Achromobacter. It holds 35 reactions and 33 genes.

1. Adenosylmethionine decarboxylase, EC 4.1.1.50
   H+ + S-Adenosyl-L-methionine → S-Adenosylmethioninamine + CO2  (cytosol)
   Genes: 222.273.peg.4635

2. Spermidine synthase, EC 2.5.1.16
   S-Adenosylmethioninamine + Putrescine → H+ + 5-Methylthioadenosine + Spermidine  (cytosol)
   Genes: 222.273.peg.4640

3. Glutathionylspermidine synthetase, EC 6.3.1.8, 6.3.1.9
   Reduced glutathione + ATP + Spermidine → H+ + ADP + Phosphate + Glutathionylspermidine  (cytosol)
   Genes: 222.273.peg.553

4. Glutathionylspermidine amidase, EC 3.5.1.-, 3.5.1.78
   Glutathionylspermidine + H2O → Reduced glutathione + Spermidine  (cytosol)
   Genes: 222.273.peg.553

5. Spermidine acetyltransferase, EC 2.3.1.57
   Acetyl-CoA + Spermidine → H+ + N1-Acetylspermidine + CoA  (cytosol)
   Genes: 222.273.peg.2487

6. Spermidine acetyltransferase (N8), EC 2.3.1.57, 2.6.1.29
   Acetyl-CoA + Spermidine → H+ + N8-Acetylspermidine + CoA  (cytosol)
   Genes: 222.273.peg.2487

7. Aminopropylcadaverine synthase, EC 2.5.1, 2.5.1.16
   1,5-Diaminopentane + S-Adenosylmethioninamine → H+ + 5-Methylthioadenosine + N-3-aminopropyl-1,5-diaminopentane  (cytosol)
   Genes: 222.273.peg.4640

8. Acetylornithine deacetylase, EC 3.5.1.14, 3.5.1.16
   N2-Acetyl-L-ornithine + H2O → Acetate + Ornithine  (cytosol)
   Genes: 222.273.peg.128 or 222.273.peg.603

9. Ornithine carbamoyltransferase, EC 2.1.3.3
   Carbamoyl phosphate + Ornithine ⇌ L-Citrulline + H+ + Phosphate  (cytosol)
   Genes: 222.273.peg.1903

10. Argininosuccinate synthase, EC 6.3.4.5
   L-Citrulline + L-Aspartate + ATP → H+ + N(omega)-(L-Arginino)succinate + Diphosphate + AMP  (cytosol)
   Genes: 222.273.peg.1897

11. Argininosuccinate lyase, EC 4.3.2.1
   N(omega)-(L-Arginino)succinate ⇌ L-Arginine + Fumarate  (cytosol)
   Genes: 222.273.peg.2502 or 222.273.peg.5453

12. Arginine decarboxylase, EC 4.1.1.19
   H+ + L-Arginine → Agmatine + CO2  (cytosol)
   Genes: 222.273.peg.5390

13. Agmatinase, EC 3.5.3.11
   H2O + Agmatine → Urea + Putrescine  (cytosol)
   Genes: 222.273.peg.302

14. Putrescine Transaminase, EC 2.6.1.29, 2.6.1.82
   2-Oxoglutarate + Putrescine → 4-Aminobutanal + L-Glutamate  (cytosol)
   Genes: 222.273.peg.1904

15. Aminobutyraldehyde dehydrogenase, EC 1.2.1.-, 1.2.1.19, 1.2.1.3
   4-Aminobutanal + NAD+ + H2O → 2 H+ + 4-Aminobutanoate + NADH  (cytosol)
   Genes: 222.273.peg.2048

16. 4-aminobutyrate transaminase, EC 2.6.1.19
   2-Oxoglutarate + 4-Aminobutanoate → L-Glutamate + Succinic semialdehyde  (cytosol)
   Genes: 222.273.peg.4336

17. Acetylornithine transaminase, EC 2.6.1.11
   2-Oxoglutarate + N2-Acetyl-L-ornithine ⇌ N-Acetyl-L-glutamate 5-semialdehyde + L-Glutamate  (cytosol)
   Genes: 222.273.peg.88 or 222.273.peg.1904

18. N-acetyl-g-glutamyl-phosphate reductase, EC 1.2.1.38
   N-Acetyl-L-glutamate 5-semialdehyde + Phosphate + NADP+ ⇌ H+ + NADPH + N-Acetyl-L-glutamyl 5-phosphate  (cytosol)
   Genes: 222.273.peg.707 or 222.273.peg.2864 or 222.273.peg.2865

19. Glutamate 5-kinase, EC 2.7.2.11
   ATP + L-Glutamate → ADP + L-Glutamate 5-phosphate  (cytosol)
   Genes: 222.273.peg.5677

20. Glutamate-5-semialdehyde dehydrogenase, EC 1.2.1.41
   H+ + NADPH + L-Glutamate 5-phosphate → Phosphate + NADP+ + L-Glutamate 5-semialdehyde  (cytosol)
   Genes: 222.273.peg.4697

21. L-glutamate 5-semialdehyde dehydratase (spontaneous)
   L-Glutamate 5-semialdehyde → H+ + 1-Pyrroline-5-carboxylate + H2O  (cytosol)
   Genes: none (spontaneous)

22. 1-pyrroline-5-carboxylate dehydrogenase, EC 1.2.1.88, 1.5.1.12
   NAD+ + 1-Pyrroline-5-carboxylate + 2 H2O → H+ + L-Glutamate + NADH  (cytosol)
   Genes: 222.273.peg.3967

23. N-acetylglutamate synthase, EC 2.3.1.1
   Acetyl-CoA + L-Glutamate → H+ + N-Acetyl-L-glutamate + CoA  (cytosol)
   Genes: 222.273.peg.1937 or 222.273.peg.1937

24. Acetylglutamate kinase, EC 2.7.2.8
   ATP + N-Acetyl-L-glutamate → ADP + N-Acetyl-L-glutamyl 5-phosphate  (cytosol)
   Genes: 222.273.peg.5763

25. Pyrroline-5-carboxylate reductase, EC 1.5.1.2
   2 H+ + 1-Pyrroline-5-carboxylate + NADPH → NADP+ + L-Proline  (cytosol)
   Genes: 222.273.peg.3153 or 222.273.peg.5550

26. Proline dehydrogenase (q8)
   Ubiquinone-8 + L-Proline → H+ + Ubiquinol-8 + 1-Pyrroline-5-carboxylate  (cytosol)
   Genes: 222.273.peg.3967

27. Succinate-semialdehyde dehydrogenase (NAD), EC 1.2.1.16, 1.2.1.24
   NAD+ + H2O + Succinic semialdehyde → 2 H+ + Succinate + NADH  (cytosol)
   Genes: 222.273.peg.4337

28. Succinate-semialdehyde dehydrogenase (NADP), EC 1.2.1.16, 1.2.1.79
   NADP+ + H2O + Succinic semialdehyde → 2 H+ + Succinate + NADPH  (cytosol)
   Genes: 222.273.peg.4337

29. Gamma-hydroxybutyrate dehydrogenase (NADH), EC 1.1.1.61
   H+ + NADH + Succinic semialdehyde ⇌ Gamma-hydroxybutyrate + NAD+  (cytosol)
   Genes: 222.273.peg.2679

30. Ornithine Decarboxylase, EC 4.1.1.17
   H+ + Ornithine → Putrescine + CO2  (cytosol)
   Genes: 222.273.peg.5390

31. Succinylornithine transaminase, EC 2.6.1.81
   2-Oxoglutarate + N2-Succinyl-L-ornithine → N2-Succinyl-L-glutamate 5-semialdehyde + L-Glutamate  (cytosol)
   Genes: 222.273.peg.88

32. Succinylglutamic semialdehyde dehydrogenase, EC 1.2.1.71
   N2-Succinyl-L-glutamate 5-semialdehyde + NAD+ + H2O → 2 H+ + N2-Succinyl-L-glutamate + NADH  (cytosol)
   Genes: 222.273.peg.345

33. Carbamoyl-phosphate synthase (glutamine-hydrolysing), EC 6.3.5.5
   2 ATP + L-Glutamine + Bicarbonate + H2O → 2 H+ + 2 ADP + Phosphate + L-Glutamate + Carbamoyl phosphate  (cytosol)
   Genes: 222.273.peg.4785 and 222.273.peg.4786

34. Arginine decarboxylase, EC 4.1.1.19
   H+ + L-Arginine → Agmatine + CO2  (periplasm)
   Genes: 222.273.peg.5390

35. Aminopeptidase (pro-gly)
   L-Prolinylglycine + H2O → Glycine + L-Proline  (cytosol)
   Genes: 222.273.peg.1740 or 222.273.peg.1422

Genes: 222.273.peg.4697, 222.273.peg.1904, 222.273.peg.4336, 222.273.peg.4337, 222.273.peg.4635, 222.273.peg.302, 222.273.peg.5390, 222.273.peg.1897, 222.273.peg.707, 222.273.peg.2864, 222.273.peg.2865, 222.273.peg.4640, 222.273.peg.128, 222.273.peg.603, 222.273.peg.553, 222.273.peg.3967, 222.273.peg.2487, 222.273.peg.3153, 222.273.peg.5550, 222.273.peg.1903, 222.273.peg.88, 222.273.peg.345, 222.273.peg.2502, 222.273.peg.5453, 222.273.peg.4785, 222.273.peg.4786, 222.273.peg.5677, 222.273.peg.5763, 222.273.peg.2048, 222.273.peg.1937, 222.273.peg.1740, 222.273.peg.1422, 222.273.peg.2679